Cardiolipin Biosynthesis CL(8:0/10:0/12:0/i-24:0) (SMP0226212)

Organism: Homo sapiens
Category: Metabolite Pathway / Metabolic

Summary
Cardiolipin (CL) is an important component of the inner mitochondrial membrane where it constitutes about 20% of the total lipid composition. It is essential for the optimal function of numerous enzymes that are involved in mitochondrial energy metabolism (Wikipedia). Cardiolipin biosynthesis occurs mainly in the mitochondria, but there also exists an alternative synthesis route for CDP-diacylglycerol that takes place in the endoplasmic reticulum. This second route may supplement this pathway. All membrane-localized enzymes are coloured dark green in the image. First, dihydroxyacetone phosphate (or glycerone phosphate) from glycolysis is used by the cytosolic enzyme glycerol-3-phosphate dehydrogenase [NAD(+)] to synthesize sn-glycerol 3-phosphate. Second, the mitochondrial outer membrane enzyme glycerol-3-phosphate acyltransferase esterifies an acyl-group to the sn-1 position of sn-glycerol 3-phosphate to form 1-acyl-sn-glycerol 3-phosphate (lysophosphatidic acid or LPA). Third, the enzyme 1-acyl-sn-glycerol-3-phosphate acyltransferase converts LPA into phosphatidic acid (PA or 1,2-diacyl-sn-glycerol 3-phosphate) by esterifying an acyl-group to the sn-2 position of the glycerol backbone. PA is then transferred to the inner mitochondrial membrane to continue cardiolipin synthesis. Fourth, magnesium-dependent phosphatidate cytidylyltransferase catalyzes the conversion of PA into CDP-diacylglycerol. Fifth, CDP-diacylglycerol--glycerol-3-phosphate 3-phosphatidyltransferase synthesizes phosphatidylglycerophosphate (PGP). Sixth, phosphatidylglycerophosphatase and protein-tyrosine phosphatase dephosphorylates PGP to form phosphatidylglycerol (PG). Last, cardiolipin synthase catalyzes the synthesis of cardiolipin by transferring a phosphatidyl group from a second CDP-diacylglycerol to PG. It requires a divalent metal cation cofactor.

Proteins
Glycerol-3-phosphate dehydrogenase [NAD(+)], cytoplasmic (GPD1, P21695); 1-Acyl-sn-glycerol-3-phosphate acyltransferase epsilon (AGPAT5, Q9NUQ2); Phosphatidate cytidylyltransferase 2 (CDS2, O95674); CDP-diacylglycerol--glycerol-3-phosphate 3-phosphatidyltransferase, mitochondrial (PGS1, Q32NB8); Phosphatidylglycerophosphatase and protein-tyrosine phosphatase 1 (PTPMT1, Q8WUK0); Cardiolipin synthase (CRLS1, Q9UJA2); Glycerol-3-phosphate acyltransferase

Genes in the diagram
GPAM

Metabolites
Coenzyme A; Cytidine monophosphate; Cytidine triphosphate; Decanoyl-CoA; Dihydroxyacetone phosphate; Glycerol 3-phosphate; Hydrogen Ion; LysoPA(8:0/0:0); NAD; NADH; Octanoyl-CoA; PA(8:0/10:0); PG(16:0/16:0); Phosphate; Pyrophosphate; Water

Reactions among these elements
1. Dihydroxyacetone phosphate + NADH => Glycerol 3-phosphate + NAD; catalysed by Glycerol-3-phosphate dehydrogenase [NAD(+)], cytoplasmic (GPD1)
2. Octanoyl-CoA + Glycerol 3-phosphate => Coenzyme A + LysoPA(8:0/0:0); catalysed by Glycerol-3-phosphate acyltransferase (GPAM)

References
PMID 16678169, PMID 21173190, PMID 22409430, PMID 18238778, PMID 16460752, PMID 24549054, PMID 7772607, PMID 14702039, PMID 17974005